Folate biosynthesis - Thermaerobacter sp. PB12/4term
KEGG pathway thep00790
Organism: Thermaerobacter sp. PB12/4term (Prokaryotes > Bacteria > Clostridia > Thermaerobacter)
Derived from the reference map by orthology, which does not show that the pathway is active here.
Class: Metabolism > Metabolism of cofactors and vitamins

Molybdenum cofactor biosynthesis, GTP => molybdenum cofactor (module M00880, partly present)
1. GTP => (8S)-3',8-Cyclo-7,8-dihydroguanosine 5'-triphosphate. GTP + S-Adenosyl-L-methionine + Reduced acceptor <=> (8S)-3',8-Cyclo-7,8-dihydroguanosine 5'-triphosphate + 5'-Deoxyadenosine + L-Methionine + Acceptor (R09394, EC 4.1.99.22). Catalysed by GTP 3',8-cyclase: moaA (DYI95_007050).
2. (8S)-3',8-Cyclo-7,8-dihydroguanosine 5'-triphosphate => Precursor Z. (8S)-3',8-Cyclo-7,8-dihydroguanosine 5'-triphosphate + H2O <=> Precursor Z + Diphosphate (R11372, EC 4.6.1.17). Catalysed by cyclic pyranopterin monophosphate synthase: moaC (DYI95_001215).
3. Precursor Z => Molybdopterin. Precursor Z + 2 Thiocarboxy-[sulfur-carrier protein] <=> Molybdopterin + 2 Sulfur-carrier protein (R09395, EC 2.8.1.12). Catalysed by MoaE-MoaD fusion protein: DYI95_010370.
4. Molybdopterin => Adenylated molybdopterin. Reaction R09726. No gene is listed for this step.
5. Adenylated molybdopterin => Molybdoenzyme molybdenum cofactor. Adenylated molybdopterin + Molybdate <=> Molybdoenzyme molybdenum cofactor + AMP + H2O (R09735, EC 2.10.1.1). Catalysed by molybdopterin molybdotransferase: DYI95_001210, DYI95_007310.

Further reactions
GTP => Formamidopyrimidine nucleoside triphosphate. GTP + H2O <=> Formamidopyrimidine nucleoside triphosphate (R00428, EC 3.5.4.16). Catalysed by GTP cyclohydrolase IA: folE (DYI95_006935).
Formamidopyrimidine nucleoside triphosphate => 2,5-Diaminopyrimidine nucleoside triphosphate. Formamidopyrimidine nucleoside triphosphate + H2O <=> 2,5-Diaminopyrimidine nucleoside triphosphate + Formate (R05046, EC 3.5.4.16). Catalysed by GTP cyclohydrolase IA: folE.
2,5-Diaminopyrimidine nucleoside triphosphate <=> 2,5-Diamino-6-(5'-triphosphoryl-3',4'-trihydroxy-2'-oxopentyl)-amino-4-oxopyrimidine (R05048, EC 3.5.4.16). Catalysed by GTP cyclohydrolase IA: folE.
2,5-Diamino-6-(5'-triphosphoryl-3',4'-trihydroxy-2'-oxopentyl)-amino-4-oxopyrimidine => 7,8-Dihydroneopterin 3'-triphosphate. 7,8-Dihydroneopterin 3'-triphosphate + H2O <=> 2,5-Diamino-6-(5'-triphosphoryl-3',4'-trihydroxy-2'-oxopentyl)-amino-4-oxopyrimidine (R04639, EC 3.5.4.16). Catalysed by GTP cyclohydrolase IA: folE.
6-(Hydroxymethyl)-7,8-dihydropterin => 6-Hydroxymethyl-7,8-dihydropterin diphosphate. ATP + 6-(Hydroxymethyl)-7,8-dihydropterin <=> AMP + 6-Hydroxymethyl-7,8-dihydropterin diphosphate (R03503, EC 2.7.6.3). Catalysed by 2-amino-4-hydroxy-6-hydroxymethyldihydropteridine diphosphokinase: folK (DYI95_000500).
6-(Hydroxymethyl)-7,8-dihydropterin => Dihydropteroate. 6-(Hydroxymethyl)-7,8-dihydropterin + 4-Aminobenzoate <=> Dihydropteroate + H2O (R03066, EC 2.5.1.15). Catalysed by dihydropteroate synthase: folP (DYI95_000495), folP (DYI95_001910).
6-Hydroxymethyl-7,8-dihydropterin diphosphate => Dihydropteroate. 6-Hydroxymethyl-7,8-dihydropterin diphosphate + 4-Aminobenzoate <=> Diphosphate + Dihydropteroate (R03067, EC 2.5.1.15). Catalysed by dihydropteroate synthase: folP.
Dihydropteroate => Dihydrofolate. ATP + Dihydropteroate + L-Glutamate <=> ADP + Orthophosphate + Dihydrofolate (R02237, EC 6.3.2.12, 6.3.2.17). Catalysed by dihydrofolate synthase / folylpolyglutamate synthase: DYI95_001200.
GTP => 2,5-Diamino-6-(5-phospho-D-ribosylamino)pyrimidin-4(3H)-one. GTP + 4 H2O <=> Formate + 2,5-Diamino-6-(5-phospho-D-ribosylamino)pyrimidin-4(3H)-one + 2 Orthophosphate (R00425, EC 3.5.4.25). Catalysed by 3,4-dihydroxy 2-butanone 4-phosphate synthase / GTP cyclohydrolase II: ribB (DYI95_007090).
Tetrahydrofolate <=> THF-L-glutamate. ATP + Tetrahydrofolate + L-Glutamate <=> ADP + Orthophosphate + THF-L-glutamate (R00942, EC 6.3.2.17). Catalysed by dihydrofolate synthase / folylpolyglutamate synthase: DYI95_001200.
4a-Hydroxytetrahydrobiopterin => Dihydrobiopterin. 4a-Hydroxytetrahydrobiopterin <=> Dihydrobiopterin + H2O (R04734, EC 4.2.1.96). Catalysed by 4a-hydroxytetrahydrobiopterin dehydratase: DYI95_007215.
Molybdoenzyme molybdenum cofactor => Guanylyl molybdenum cofactor. Molybdoenzyme molybdenum cofactor + GTP <=> Guanylyl molybdenum cofactor + Diphosphate (R11581, EC 2.7.7.77). Catalysed by molybdenum cofactor guanylyltransferase: DYI95_007320.
Molybdoenzyme molybdenum cofactor => Cytidylyl molybdenum cofactor. Molybdoenzyme molybdenum cofactor + CTP <=> Cytidylyl molybdenum cofactor + Diphosphate (R11582, EC 2.7.7.76). Catalysed by molybdenum cofactor cytidylyltransferase: DYI95_007595.
THF-polyglutamate <=> THF-polyglutamate. ATP + THF-polyglutamate(n) + L-Glutamate <=> ADP + Orthophosphate + THF-polyglutamate(n+1) (R04241, EC 6.3.2.17). Catalysed by dihydrofolate synthase / folylpolyglutamate synthase: DYI95_001200.
